Cell Envelope Biosynthesis in Escherichia coli (genome 562.58369)
Subsystem of BiGGr 562_58369, a genome-scale metabolic model of Escherichia coli (genome 562.58369). It holds 138 reactions and 54 genes.
The model file names no subsystems; reactions are grouped by the subsystem or pathway that their identifiers have in BiGG, VMH, KEGG or MetaCyc, so a group may be only a fragment of its pathway.

- alpha-D-glucosamine 1-phosphate(1-) ⇌ alpha-D-glucosamine 6-phosphate(1-) in the cytosol. phosphoglucosamine mutase (EC 5.4.2.10), encoded by BOGFCJGL_00537.
- D-glutamate(1-) ⇌ L-glutamate(1-) in the cytosol. glutamate racemase (EC 5.1.1.3), encoded by BOGFCJGL_03649.
- dTDP-4-dehydro-6-deoxy-alpha-D-glucose(2-) + L-glutamate(1-) → DTDP-4-amino-4,6-dideoxy-D-galactose + 2-oxoglutarate(2-) in the cytosol. DTDP-4-amino-4,6-dideoxy-D-glucose transaminase, encoded by BOGFCJGL_03464.
- DTDP-4-amino-4,6-dideoxy-D-galactose + acetyl-CoA(4-) → DTDP-4-acetamido-4,6-dideoxy-D-galactose + coenzyme A(4-) + hydron in the cytosol. DTDP-4-amino-4,6-dideoxy-D-glucose acetyltransferase, encoded by BOGFCJGL_03463.
- DTDP-4-acetamido-4,6-dideoxy-D-galactose + beta-D-ManNAcA-(1->4)-alpha-D-GlcNAc-1-diphospho-ditrans,polycis-undecaprenol(3-) → dTDP(3-) + hydron + alpha-D-FucNAc4-(1->4)-beta-D-ManNAcA-(1->4)-D-GlcNAc-undecaprenyl diphosphate(3-) in the cytosol. DTDP-N-4-acetamido-4,6-dideoxy-D-galactose transferase, encoded by BOGFCJGL_03466.
- N-acetyl-alpha-D-glucosamine 1-phosphate(2-) + hydron + UTP(4-) → diphosphate(3-) + UDP-N-acetyl-alpha-D-glucosamine(2-) in the cytosol. UDP-N-acetylglucosamine diphosphorylase (EC 2.7.7.23), encoded by BOGFCJGL_03390.
- phosphonatoenolpyruvate + UDP-N-acetyl-alpha-D-glucosamine(2-) → hydrogenphosphate + UDP-N-acetyl-3-O-(1-carboxylatovinyl)-alpha-D-glucosamine(3-) in the cytosol. UDP-N-acetylglucosamine 1-carboxyvinyltransferase, encoded by BOGFCJGL_00524.
- hydron + NADPH(4-) + UDP-N-acetyl-3-O-(1-carboxylatovinyl)-alpha-D-glucosamine(3-) → NADP(3-) + UDP-N-acetyl-alpha-D-muramate(3-) in the cytosol. UDP-N-acetylenolpyruvoylglucosamine reductase (EC 1.3.1.98), encoded by BOGFCJGL_03654.
- 3-Oxododecanoyl-[acyl-carrier protein] + hydron + NADPH(4-) ⇌ (R)-3-Hydroxydodecanoyl-[acyl-carrier protein] + NADP(3-) in the cytosol. 3-oxoacyl-[acyl-carrier-protein] reductase (n-C12:0), encoded by BOGFCJGL_02965.
- (R)-3-Hydroxydodecanoyl-[acyl-carrier protein] → Trans-Dodec-2-enoyl-[acyl-carrier protein] + water in the cytosol. 3-hydroxyacyl-[acyl-carrier-protein] dehydratase (n-C12:0), encoded by BOGFCJGL_04336 or BOGFCJGL_03168.
- Trans-Dodec-2-enoyl-[acyl-carrier protein] + hydron + NADPH(4-) → Dodecanoyl-ACP (n-C12:0ACP) + NADP(3-) in the cytosol. Enoyl-[acyl-carrier-protein] reductase (NADPH) (n-C12:0), encoded by BOGFCJGL_02701.
- Dodecanoyl-ACP (n-C12:0ACP) + Malonyl-[acyl-carrier protein] + hydron → 3-Oxotetradecanoyl-[acyl-carrier protein] + Acyl carrier protein + carbon dioxide in the cytosol. 3-oxoacyl-[acyl-carrier-protein] synthase (n-C14:0), encoded by BOGFCJGL_01526 or BOGFCJGL_02963.
- 3-Oxotetradecanoyl-[acyl-carrier protein] + hydron + NADPH(4-) ⇌ (R)-3-Hydroxytetradecanoyl-[acyl-carrier protein] + NADP(3-) in the cytosol. 3-oxoacyl-[acyl-carrier-protein] reductase (n-C14:0), encoded by BOGFCJGL_02965.
- (R)-3-Hydroxytetradecanoyl-[acyl-carrier protein] → Trans-Tetradec-2-enoyl-[acyl-carrier protein] + water in the cytosol. 3-hydroxyacyl-[acyl-carrier-protein] dehydratase (n-C14:0), encoded by BOGFCJGL_03168 or BOGFCJGL_04336.
- Trans-Tetradec-2-enoyl-[acyl-carrier protein] + hydron + NADH(2-) → Myristoyl-ACP (n-C14:0ACP) + NAD(1-) in the cytosol. Enoyl-[acyl-carrier-protein] reductase (NADH) (n-C14:0), encoded by BOGFCJGL_02701.
- Malonyl-[acyl-carrier protein] + Myristoyl-ACP (n-C14:0ACP) + hydron → 3-Oxohexadecanoyl-[acyl-carrier protein] + Acyl carrier protein + carbon dioxide in the cytosol. 3-oxoacyl-[acyl-carrier-protein] synthase (n-C16:0), encoded by BOGFCJGL_01526 or BOGFCJGL_02963.
- 3-Oxohexadecanoyl-[acyl-carrier protein] + hydron + NADPH(4-) ⇌ R-3-hydroxypalmitoyl-[acyl-carrier protein] + NADP(3-) in the cytosol. 3-oxoacyl-[acyl-carrier-protein] reductase (n-C16:0), encoded by BOGFCJGL_02965.
- R-3-hydroxypalmitoyl-[acyl-carrier protein] → Trans-Hexadec-2-enoyl-[acyl-carrier protein] + water in the cytosol. 3-hydroxyacyl-[acyl-carrier-protein] dehydratase (n-C16:0), encoded by BOGFCJGL_03168 or BOGFCJGL_04336.
- Trans-Hexadec-2-enoyl-[acyl-carrier protein] + hydron + NADPH(4-) → Palmitoyl-ACP (n-C16:0ACP) + NADP(3-) in the cytosol. Enoyl-[acyl-carrier-protein] reductase (NADPH) (n-C16:0), encoded by BOGFCJGL_02701.
- Malonyl-[acyl-carrier protein] + Palmitoyl-ACP (n-C16:0ACP) + hydron → 3-Oxooctadecanoyl-[acyl-carrier protein] + Acyl carrier protein + carbon dioxide in the cytosol. 3-oxoacyl-[acyl-carrier-protein] synthase (n-C18:0), encoded by BOGFCJGL_02963 or BOGFCJGL_01526.
- 3-Oxooctadecanoyl-[acyl-carrier protein] + hydron + NADPH(4-) ⇌ (R)-3-Hydroxyoctadecanoyl-[acyl-carrier protein] + NADP(3-) in the cytosol. 3-oxoacyl-[acyl-carrier-protein] reductase (n-C18:0), encoded by BOGFCJGL_02965.
- (R)-3-Hydroxyoctadecanoyl-[acyl-carrier protein] → Trans-octadec-2-enoyl-[acyl-carrier protein] + water in the cytosol. 3-hydroxyacyl-[acyl-carrier-protein] dehydratase (n-C18:0), encoded by BOGFCJGL_03168 or BOGFCJGL_04336.
- Trans-octadec-2-enoyl-[acyl-carrier protein] + hydron + NADH(2-) → Octadecanoyl-ACP (n-C18:0ACP) + NAD(1-) in the cytosol. Enoyl-[acyl-carrier-protein] reductase (NADH) (n-C18:0), encoded by BOGFCJGL_02701.
- water + 2 NAD(1-) + UDP-alpha-D-glucose(2-) → 3 hydron + 2 NADH(2-) + UDP-alpha-D-glucuronate(3-) in the cytosol. UDPglucose 6-dehydrogenase (EC 1.1.1.22), encoded by BOGFCJGL_01860.
- GDP-4-dehydro-6-deoxy-alpha-D-mannose(2-) + hydron + NADPH(4-) → GDP-beta-L-fucose(2-) + NADP(3-) in the cytosol. GDP-4-oxo-L-fucose reductase (EC 1.1.1.271), encoded by BOGFCJGL_01838.
- 3-Oxohexanoyl-[acyl-carrier protein] + hydron + NADPH(4-) ⇌ (R)-3-Hydroxyhexanoyl-[acyl-carrier protein] + NADP(3-) in the cytosol. 3-oxoacyl-[acyl-carrier-protein] reductase (n-C6:0), encoded by BOGFCJGL_02965.
- (R)-3-Hydroxyhexanoyl-[acyl-carrier protein] → Trans-Hex-2-enoyl-[acyl-carrier protein] + water in the cytosol. 3-hydroxyacyl-[acyl-carrier-protein] dehydratase (n-C6:0), encoded by BOGFCJGL_03168 or BOGFCJGL_04336.
- Trans-Hex-2-enoyl-[acyl-carrier protein] + hydron + NADPH(4-) → Hexanoyl-ACP (n-C6:0ACP) + NADP(3-) in the cytosol. Enoyl-[acyl-carrier-protein] reductase (NADPH) (n-C6:0), encoded by BOGFCJGL_02701.
- Hexanoyl-ACP (n-C6:0ACP) + Malonyl-[acyl-carrier protein] + hydron → 3-Oxooctanoyl-[acyl-carrier protein] + Acyl carrier protein + carbon dioxide in the cytosol. 3-oxoacyl-[acyl-carrier-protein] synthase (n-C8:0), encoded by BOGFCJGL_01526 or BOGFCJGL_02963.
- 3-Oxooctanoyl-[acyl-carrier protein] + hydron + NADPH(4-) ⇌ (R)-3-Hydroxyoctanoyl-[acyl-carrier protein] + NADP(3-) in the cytosol. 3-oxoacyl-[acyl-carrier-protein] reductase (n-C8:0), encoded by BOGFCJGL_02965.
- (R)-3-Hydroxyoctanoyl-[acyl-carrier protein] → Trans-Oct-2-enoyl-[acyl-carrier protein] + water in the cytosol. 3-hydroxyacyl-[acyl-carrier-protein] dehydratase (n-C8:0), encoded by BOGFCJGL_03168 or BOGFCJGL_04336.
- Trans-Oct-2-enoyl-[acyl-carrier protein] + hydron + NADPH(4-) → Octanoyl-ACP (n-C8:0ACP) + NADP(3-) in the cytosol. Enoyl-[acyl-carrier-protein] reductase (NADPH) (n-C8:0), encoded by BOGFCJGL_02701.
- Malonyl-[acyl-carrier protein] + Octanoyl-ACP (n-C8:0ACP) + hydron → 3-Oxodecanoyl-[acyl-carrier protein] + Acyl carrier protein + carbon dioxide in the cytosol. 3-oxoacyl-[acyl-carrier-protein] synthase (n-C10:0), encoded by BOGFCJGL_01526 or BOGFCJGL_02963.
- 3-Oxodecanoyl-[acyl-carrier protein] + hydron + NADPH(4-) ⇌ (R)-3-Hydroxydecanoyl-[acyl-carrier protein] + NADP(3-) in the cytosol. 3-oxoacyl-[acyl-carrier-protein] reductase (n-C10:0), encoded by BOGFCJGL_02965.
- (R)-3-Hydroxydecanoyl-[acyl-carrier protein] → Trans-Dec-2-enoyl-[acyl-carrier protein] + water in the cytosol. 3-hydroxyacyl-[acyl-carrier-protein] dehydratase (n-C10:0), encoded by BOGFCJGL_03168 or BOGFCJGL_04336.
- Trans-Dec-2-enoyl-[acyl-carrier protein] ⇌ Cis-dec-3-enoyl-[acyl-carrier protein] (n-C10:1) in the cytosol. Trans-2-decenoyl-ACP isomerase, encoded by BOGFCJGL_03168.
- Cis-dec-3-enoyl-[acyl-carrier protein] (n-C10:1) + Malonyl-[acyl-carrier protein] + hydron → 3-oxo-cis-dodec-5-enoyl-[acyl-carrier protein] + Acyl carrier protein + carbon dioxide in the cytosol. 3-oxoacyl-[acyl-carrier-protein] synthase (n-C12:1), encoded by BOGFCJGL_01526.
- 3-oxo-cis-dodec-5-enoyl-[acyl-carrier protein] + hydron + NADPH(4-) → (R)-3-hydroxy-cis-dodec-5-enoyl-[acyl-carrier protein] + NADP(3-) in the cytosol. 3-oxoacyl-[acyl-carrier-protein] reductase (n-C12:1), encoded by BOGFCJGL_02965.
- (R)-3-hydroxy-cis-dodec-5-enoyl-[acyl-carrier protein] → Trans-3-cis-5-dodecenoyl-[acyl-carrier protein] + water in the cytosol. 3-hydroxyacyl-[acyl-carrier-protein] dehydratase (n-C12:1), encoded by BOGFCJGL_03168 or BOGFCJGL_04336.
- Trans-3-cis-5-dodecenoyl-[acyl-carrier protein] + hydron + NADPH(4-) → Cis-dodec-5-enoyl-[acyl-carrier protein] (n-C12:1) + NADP(3-) in the cytosol. Enoyl-[acyl-carrier-protein] reductase (NADPH) (n-C12:1), encoded by BOGFCJGL_02701.
- Cis-dodec-5-enoyl-[acyl-carrier protein] (n-C12:1) + Malonyl-[acyl-carrier protein] + hydron → 3-oxo-cis-myristol-7-eoyl-[acyl-carrier protein] + Acyl carrier protein + carbon dioxide in the cytosol. 3-oxoacyl-[acyl-carrier-protein] synthase (n-C14:1), encoded by BOGFCJGL_01526.
- 3-oxo-cis-myristol-7-eoyl-[acyl-carrier protein] + hydron + NADPH(4-) → (R)-3-hydroxy-cis-myristol-7-eoyl-[acyl-carrier protein] + NADP(3-) in the cytosol. 3-oxoacyl-[acyl-carrier-protein] reductase (n-C14:1), encoded by BOGFCJGL_02965.
- (R)-3-hydroxy-cis-myristol-7-eoyl-[acyl-carrier protein] → Trans-3-cis-7-myristoleoyl-[acyl-carrier protein] + water in the cytosol. 3-hydroxyacyl-[acyl-carrier-protein] dehydratase (n-C14:1), encoded by BOGFCJGL_03168 or BOGFCJGL_04336.
- Trans-3-cis-7-myristoleoyl-[acyl-carrier protein] + hydron + NADPH(4-) → Cis-tetradec-7-enoyl-[acyl-carrier protein] (n-C14:1) + NADP(3-) in the cytosol. Enoyl-[acyl-carrier-protein] reductase (NADPH) (n-C14:1), encoded by BOGFCJGL_02701.
- Malonyl-[acyl-carrier protein] + Cis-tetradec-7-enoyl-[acyl-carrier protein] (n-C14:1) + hydron → 3-oxo-cis-palm-9-eoyl-[acyl-carrier protein] + Acyl carrier protein + carbon dioxide in the cytosol. 3-oxoacyl-[acyl-carrier-protein] synthase (n-C16:1), encoded by BOGFCJGL_01526.
- 3-oxo-cis-palm-9-eoyl-[acyl-carrier protein] + hydron + NADPH(4-) → (R)-3-hydroxy-cis-palm-9-eoyl-[acyl-carrier protein] + NADP(3-) in the cytosol. 3-oxoacyl-[acyl-carrier-protein] reductase (n-C16:1), encoded by BOGFCJGL_02965.
- (R)-3-hydroxy-cis-palm-9-eoyl-[acyl-carrier protein] → Trans-3-cis-9-palmitoleoyl-[acyl-carrier protein] + water in the cytosol. 3-hydroxyacyl-[acyl-carrier-protein] dehydratase (n-C16:1), encoded by BOGFCJGL_03168 or BOGFCJGL_04336.
- Trans-3-cis-9-palmitoleoyl-[acyl-carrier protein] + hydron + NADH(2-) → Cis-hexadec-9-enoyl-[acyl-carrier protein] (n-C16:1) + NAD(1-) in the cytosol. Enoyl-[acyl-carrier-protein] reductase (NADH) (n-C16:1), encoded by BOGFCJGL_02701.
- Cis-hexadec-9-enoyl-[acyl-carrier protein] (n-C16:1) + Malonyl-[acyl-carrier protein] + hydron → 3-oxo-cis-vacc-11-enoyl-[acyl-carrier protein] + Acyl carrier protein + carbon dioxide in the cytosol. 3-oxoacyl-[acyl-carrier-protein] synthase (n-C18:1), encoded by BOGFCJGL_02963.
- 3-oxo-cis-vacc-11-enoyl-[acyl-carrier protein] + hydron + NADPH(4-) → (R)-3-hydroxy-cis-vacc-11-enoyl-[acyl-carrier protein] + NADP(3-) in the cytosol. 3-oxoacyl-[acyl-carrier-protein] reductase (n-C18:1), encoded by BOGFCJGL_02965.
- (R)-3-hydroxy-cis-vacc-11-enoyl-[acyl-carrier protein] → Trans-3-cis-11-vacceoyl-[acyl-carrier protein] + water in the cytosol. 3-hydroxyacyl-[acyl-carrier-protein] dehydratase (n-C18:1), encoded by BOGFCJGL_03168 or BOGFCJGL_04336.
- Trans-3-cis-11-vacceoyl-[acyl-carrier protein] + hydron + NADH(2-) → Cis-octadec-11-enoyl-[acyl-carrier protein] (n-C18:1) + NAD(1-) in the cytosol. Enoyl-[acyl-carrier-protein] reductase (NADH) (n-C18:1), encoded by BOGFCJGL_02701.
- water + 2 NAD(1-) + UDP-N-acetyl-alpha-D-mannosamine(2-) → 3 hydron + 2 NADH(2-) + UDP-N-acetyl-alpha-D-mannosaminouronate(3-) in the cytosol. UDP-N-acetyl-D-mannosamine oxidoreductase (EC 1.1.1.336), encoded by BOGFCJGL_03460.
- dTTP(4-) + D-glucopyranose 1-phosphate(2-) + hydron → dTDP-alpha-D-glucose(2-) + diphosphate(3-) in the cytosol. glucose-1-phosphate thymidylyltransferase (EC 2.7.7.24), encoded by BOGFCJGL_03462.
- dTDP-alpha-D-glucose(2-) → dTDP-4-dehydro-6-deoxy-alpha-D-glucose(2-) + water in the cytosol. dTDPglucose 4,6-dehydratase (EC 4.2.1.46), encoded by BOGFCJGL_03461.
- dTDP-4-dehydro-6-deoxy-alpha-D-glucose(2-) → dTDP-4-dehydro-beta-L-rhamnose(2-) in the cytosol. dTDP-4-dehydrorhamnose 3,5-epimerase (EC 5.1.3.13), encoded by GAP.
- dTDP-4-dehydro-beta-L-rhamnose(2-) + hydron + NADPH(4-) → dTDP-6-deoxy-beta-L-mannose(2-) + NADP(3-) in the cytosol. dTDP-4-dehydrorhamnose reductase (EC 1.1.1.133), encoded by GAP.
- Acetoacetyl-ACP + hydron + NADPH(4-) ⇌ (3R)-3-Hydroxyacyl-[acyl-carrier protein] + NADP(3-) in the cytosol. 3-oxoacyl-[acyl-carrier-protein] reductase (n-C4:0), encoded by BOGFCJGL_02965.
- (3R)-3-Hydroxyacyl-[acyl-carrier protein] → But-2-enoyl-[acyl-carrier protein] + water in the cytosol. 3-hydroxyacyl-[acyl-carrier-protein] dehydratase (n-C4:0), encoded by BOGFCJGL_03168 or BOGFCJGL_04336.
- But-2-enoyl-[acyl-carrier protein] + hydron + NADPH(4-) → Butyryl-ACP (n-C4:0ACP) + NADP(3-) in the cytosol. Enoyl-[acyl-carrier-protein] reductase (NADPH) (n-C4:0), encoded by BOGFCJGL_02701.
- Butyryl-ACP (n-C4:0ACP) + Malonyl-[acyl-carrier protein] + hydron → 3-Oxohexanoyl-[acyl-carrier protein] + Acyl carrier protein + carbon dioxide in the cytosol. 3-oxoacyl-[acyl-carrier-protein] synthase (n-C6:0), encoded by BOGFCJGL_02963 or BOGFCJGL_01526.
- Acyl carrier protein + ATP(4-) + tetradecanoate → Myristoyl-ACP (n-C14:0ACP) + adenosine 5'-monophosphate(2-) + diphosphate(3-) in the cytosol. Acyl-[acyl-carrier-protein] synthetase (n-C14:0), encoded by BOGFCJGL_02964 and BOGFCJGL_01020.
- Myristoyl-ACP (n-C14:0ACP) + water → Acyl carrier protein + hydron + tetradecanoate in the cytosol. Fatty-acyl-ACP hydrolase, encoded by BOGFCJGL_04637.
- Acyl carrier protein + ATP(4-) + myristoleate → Cis-tetradec-7-enoyl-[acyl-carrier protein] (n-C14:1) + adenosine 5'-monophosphate(2-) + diphosphate(3-) in the cytosol. Acyl-[acyl-carrier-protein] synthetase  (n-C14:1), encoded by BOGFCJGL_02964 and BOGFCJGL_01020.
- Cis-tetradec-7-enoyl-[acyl-carrier protein] (n-C14:1) + water → Acyl carrier protein + hydron + myristoleate in the cytosol. Fatty-acyl-ACP hydrolase, encoded by BOGFCJGL_04637.
- Acyl carrier protein + ATP(4-) + hexadecanoate → Palmitoyl-ACP (n-C16:0ACP) + adenosine 5'-monophosphate(2-) + diphosphate(3-) in the cytosol. Acyl-[acyl-carrier-protein] synthetase  (n-C16:0), encoded by BOGFCJGL_02964 and BOGFCJGL_01020.
- Palmitoyl-ACP (n-C16:0ACP) + water → Acyl carrier protein + hydron + hexadecanoate in the cytosol. Fatty-acyl-ACP hydrolase, encoded by BOGFCJGL_04637.
- Acyl carrier protein + ATP(4-) + palmitoleate → Cis-hexadec-9-enoyl-[acyl-carrier protein] (n-C16:1) + adenosine 5'-monophosphate(2-) + diphosphate(3-) in the cytosol. Acyl-[acyl-carrier-protein] synthetase  (n-C16:1), encoded by BOGFCJGL_01020 and BOGFCJGL_02964.
- Cis-hexadec-9-enoyl-[acyl-carrier protein] (n-C16:1) + water → Acyl carrier protein + hydron + palmitoleate in the cytosol. Fatty-acyl-ACP hydrolase, encoded by BOGFCJGL_04637.
- Acyl carrier protein + ATP(4-) + oleate → Cis-octadec-11-enoyl-[acyl-carrier protein] (n-C18:1) + adenosine 5'-monophosphate(2-) + diphosphate(3-) in the cytosol. Acyl-[acyl-carrier-protein] synthetase  (n-C18:1), encoded by BOGFCJGL_02964 and BOGFCJGL_01020.
- Acyl carrier protein + ATP(4-) + decanoate → Decanoyl-ACP (n-C10:0ACP) + adenosine 5'-monophosphate(2-) + diphosphate(3-) in the cytosol. Acyl-[acyl-carrier-protein] synthetase  (n-C10:0), encoded by BOGFCJGL_02964 and BOGFCJGL_01020.
- Decanoyl-ACP (n-C10:0ACP) + Malonyl-[acyl-carrier protein] + hydron → 3-Oxododecanoyl-[acyl-carrier protein] + Acyl carrier protein + carbon dioxide in the cytosol. 3-oxoacyl-[acyl-carrier-protein] synthase (n-C12:0), encoded by BOGFCJGL_02963 or BOGFCJGL_01526.
- Acyl carrier protein + ATP(4-) + octanoate → Octanoyl-ACP (n-C8:0ACP) + adenosine 5'-monophosphate(2-) + diphosphate(3-) in the cytosol. Acyl-[acyl-carrier-protein] synthetase  (n-C8:0), encoded by BOGFCJGL_02964 and BOGFCJGL_01020.
- Octanoyl-ACP (n-C8:0ACP) + water → Acyl carrier protein + hydron + octanoate in the cytosol. Fatty-acyl-ACP hydrolase, encoded by BOGFCJGL_04637.
- Acyl carrier protein + ATP(4-) + octadecanoate → Octadecanoyl-ACP (n-C18:0ACP) + adenosine 5'-monophosphate(2-) + diphosphate(3-) in the cytosol. Acyl-[acyl-carrier-protein] synthetase  (n-C18:0), encoded by BOGFCJGL_02964 and BOGFCJGL_01020.
- Acyl carrier protein + ATP(4-) + dodecanoate → Dodecanoyl-ACP (n-C12:0ACP) + adenosine 5'-monophosphate(2-) + diphosphate(3-) in the cytosol. Acyl-[acyl-carrier-protein] synthetase  (n-C12:0), encoded by BOGFCJGL_02964 and BOGFCJGL_01020.
- Dodecanoyl-ACP (n-C12:0ACP) + water → Acyl carrier protein + dodecanoate + hydron in the cytosol. Fatty-acyl-ACP hydrolase, encoded by BOGFCJGL_04637.
- D-glucopyranose 1-phosphate(2-) + hydron + UTP(4-) → diphosphate(3-) + UDP-alpha-D-glucose(2-) in the cytosol. UTP-glucose-1-phosphate uridylyltransferase (irreversible) (EC 2.7.7.64, 2.7.7.9), encoded by BOGFCJGL_01849.
- ditrans,polycis-undecaprenyl phosphate(2-) + UDP-alpha-D-glucose(2-) ⇌ alpha-D-glucosyl ditrans,polycis-undecaprenyl diphosphate(2-) + uridine 5'-monophosphate(2-) in the cytosol. undecaprenyl-phosphate glucose phosphotransferase, encoded by BOGFCJGL_01843.
- GDP(3-) + hydron + alpha-D-mannose 1-phosphate(2-) → GDP-alpha-D-mannose(2-) + hydrogenphosphate in the cytosol. mannose-1-phosphate guanylyltransferase (GDP) (EC 2.7.7.22), encoded by BOGFCJGL_01841.
- GDP-alpha-D-mannose(2-) → Ecoli_panGEMs__gdpofuc_DUP1 + water in the cytosol. GDP-D-mannose dehydratase, encoded by BOGFCJGL_01837.
- Ecoli_panGEMs__gdpofuc_DUP1 → GDP-4-dehydro-6-deoxy-alpha-D-mannose(2-) in the cytosol. GDP-4-dehydro-6-deoxy-D-mannose epimerase, encoded by BOGFCJGL_01838.
- GDP-alpha-D-mannose(2-) + water → GDP(3-) + hydron + D-mannopyranose in the cytosol. GDP-mannose mannosyl hydrolase, encoded by BOGFCJGL_01839.
- 2 D-alanine + ATP(4-) ⇌ ADP(3-) + D-alanyl-D-alanine zwitterion + hydron + hydrogenphosphate in the cytosol. D-alanine-D-alanine ligase (reversible) (EC 6.3.2.4), encoded by BOGFCJGL_04613 or BOGFCJGL_04249.
- D-alanyl-D-alanine zwitterion + ATP(4-) + UDP-N-acetyl-alpha-D-muramoyl-L-alanyl-D-gamma-glutamyl-meso-2,6-diaminoheptanedioate(4-) → ADP(3-) + hydron + hydrogenphosphate + UDP-N-acetylmuramoyl-L-alanyl-gamma-D-glutamyl-meso-2,6-diaminopimeloyl-D-alanyl-D-alaninate(4-) in the cytosol. UDP-N-acetylmuramoyl-L-alanyl-D-glutamyl-meso-2,6-diaminopimeloyl-D-alanyl-D-alanine synthetase (EC 6.3.2.10), encoded by BOGFCJGL_04243.
- Trans-3-cis-7-myristoleoyl-[acyl-carrier protein] + hydron + NADH(2-) → Cis-tetradec-7-enoyl-[acyl-carrier protein] (n-C14:1) + NAD(1-) in the cytosol. Enoyl-[acyl-carrier-protein] reductase (NADH) (n-C14:1), encoded by BOGFCJGL_02701.
- Trans-3-cis-11-vacceoyl-[acyl-carrier protein] + hydron + NADPH(4-) → Cis-octadec-11-enoyl-[acyl-carrier protein] (n-C18:1) + NADP(3-) in the cytosol. Enoyl-[acyl-carrier-protein] reductase (NADPH) (n-C18:1), encoded by BOGFCJGL_02701.
- Trans-octadec-2-enoyl-[acyl-carrier protein] + hydron + NADPH(4-) → Octadecanoyl-ACP (n-C18:0ACP) + NADP(3-) in the cytosol. Enoyl-[acyl-carrier-protein] reductase (NADPH) (n-C18:0), encoded by BOGFCJGL_02701.
- Trans-3-cis-9-palmitoleoyl-[acyl-carrier protein] + hydron + NADPH(4-) → Cis-hexadec-9-enoyl-[acyl-carrier protein] (n-C16:1) + NADP(3-) in the cytosol. Enoyl-[acyl-carrier-protein] reductase (NADPH) (n-C16:1), encoded by BOGFCJGL_02701.
- Trans-Dec-2-enoyl-[acyl-carrier protein] + hydron + NADPH(4-) → Decanoyl-ACP (n-C10:0ACP) + NADP(3-) in the cytosol. Enoyl-[acyl-carrier-protein] reductase (NADPH) (n-C10:0), encoded by BOGFCJGL_02701.
- Decanoyl-ACP (n-C10:0ACP) + water → Acyl carrier protein + decanoate + hydron in the cytosol. Fatty-acyl-ACP hydrolase, encoded by BOGFCJGL_04637.
- Trans-3-cis-5-dodecenoyl-[acyl-carrier protein] + hydron + NADH(2-) → Cis-dodec-5-enoyl-[acyl-carrier protein] (n-C12:1) + NAD(1-) in the cytosol. Enoyl-[acyl-carrier-protein] reductase (NADH) (n-C12:1), encoded by BOGFCJGL_02701.
- Trans-Dec-2-enoyl-[acyl-carrier protein] + hydron + NADH(2-) → Decanoyl-ACP (n-C10:0ACP) + NAD(1-) in the cytosol. Enoyl-[acyl-carrier-protein] reductase (NADH) (n-C10:0), encoded by BOGFCJGL_02701.
- Trans-Dodec-2-enoyl-[acyl-carrier protein] + hydron + NADH(2-) → Dodecanoyl-ACP (n-C12:0ACP) + NAD(1-) in the cytosol. Enoyl-[acyl-carrier-protein] reductase (NADH) (n-C12:0), encoded by BOGFCJGL_02701.
- Trans-Hexadec-2-enoyl-[acyl-carrier protein] + hydron + NADH(2-) → Palmitoyl-ACP (n-C16:0ACP) + NAD(1-) in the cytosol. Enoyl-[acyl-carrier-protein] reductase (NADH) (n-C16:0), encoded by BOGFCJGL_02701.
- Trans-Tetradec-2-enoyl-[acyl-carrier protein] + hydron + NADPH(4-) → Myristoyl-ACP (n-C14:0ACP) + NADP(3-) in the cytosol. Enoyl-[acyl-carrier-protein] reductase (NADPH) (n-C14:0), encoded by BOGFCJGL_02701.
- But-2-enoyl-[acyl-carrier protein] + hydron + NADH(2-) → Butyryl-ACP (n-C4:0ACP) + NAD(1-) in the cytosol. Enoyl-[acyl-carrier-protein] reductase (NADH) (n-C4:0), encoded by BOGFCJGL_02701.
- Trans-Hex-2-enoyl-[acyl-carrier protein] + hydron + NADH(2-) → Hexanoyl-ACP (n-C6:0ACP) + NAD(1-) in the cytosol. Enoyl-[acyl-carrier-protein] reductase (NADH) (n-C6:0), encoded by BOGFCJGL_02701.
- Trans-Oct-2-enoyl-[acyl-carrier protein] + hydron + NADH(2-) → Octanoyl-ACP (n-C8:0ACP) + NAD(1-) in the cytosol. Enoyl-[acyl-carrier-protein] reductase (NADH) (n-C8:0), encoded by BOGFCJGL_02701.
- ditrans,polycis-undecaprenyl phosphate(2-) + UDP-N-acetylmuramoyl-L-alanyl-gamma-D-glutamyl-meso-2,6-diaminopimeloyl-D-alanyl-D-alaninate(4-) → undecaprenyldiphospho-N-acetylmuramoyl-L-alanyl-D-gamma-glutamyl-meso-2,6-diaminopimeloyl-D-alanyl-D-alanine(4-) + uridine 5'-monophosphate(2-) in the cytosol. phospho-N-acetylmuramoyl-pentapeptide-transferase (meso-2,6-diaminopimelate) (EC 2.7.8.13), encoded by BOGFCJGL_04244.
- UDP-N-acetyl-alpha-D-glucosamine(2-) + undecaprenyldiphospho-N-acetylmuramoyl-L-alanyl-D-gamma-glutamyl-meso-2,6-diaminopimeloyl-D-alanyl-D-alanine(4-) → hydron + undecaprenyldiphospho-N-acetyl-(N-acetylglucosaminyl)muramoyl-L-alanyl-D-gamma-glutamyl-meso-2,6-diaminopimeloyl-D-alanyl-D-alanine(4-) + UDP(3-) in the cytosol. UDP-N-acetylglucosamine-N-acetylmuramyl-(pentapeptide)pyrophosphoryl-undecaprenol N-acetylglucosamine transferase (EC 2.4.1.227), encoded by BOGFCJGL_04247.
- Poly-?-1,6-N-acetyl-D-glucosamine + UDP(3-) ⇌ UDP-N-acetyl-alpha-D-glucosamine(2-) in the cytosol. Poly-?-1,6-N-acetyl-D-glucosamine synthase, encoded by BOGFCJGL_03101 and BOGFCJGL_03100.
- UDP-N-acetyl-alpha-D-glucosamine(2-) ⇌ UDP-N-acetyl-alpha-D-mannosamine(2-) in the cytosol. UDP-N-acetylglucosamine 2-epimerase (EC 5.1.3.14), encoded by BOGFCJGL_03459.
- UDP-N-acetyl-alpha-D-glucosamine(2-) + ditrans,polycis-undecaprenyl phosphate(2-) → uridine 5'-monophosphate(2-) + N-acetyl-alpha-D-glucosaminyl-1-diphospho-ditrans,polycis-undecaprenol(2-) in the cytosol. UDP-N-acetylglucosamine:undecaprenylphosphate N-acetylglucosamine -1-phosphate transferase, encoded by BOGFCJGL_03457.
- UDP-N-acetyl-alpha-D-mannosaminouronate(3-) + N-acetyl-alpha-D-glucosaminyl-1-diphospho-ditrans,polycis-undecaprenol(2-) → hydron + UDP(3-) + beta-D-ManNAcA-(1->4)-alpha-D-GlcNAc-1-diphospho-ditrans,polycis-undecaprenol(3-) in the cytosol. UDP-N-acetyl-D-mannosaminuronic acid transferase (EC 2.4.1.180), encoded by BOGFCJGL_03468.
- GDP-alpha-D-mannose(2-) + water → guanosine 5'-monophosphate(2-) + 2 hydron + alpha-D-mannose 1-phosphate(2-) in the cytosol. GDP-mannose phyrophosphatase (EC 3.6.1.-, 3.6.1.21), encoded by BOGFCJGL_01395.
- L-alanine + ATP(4-) + UDP-N-acetyl-alpha-D-muramate(3-) → ADP(3-) + hydron + hydrogenphosphate + UDP-N-acetylmuramoyl-L-alaninate(3-) in the cytosol. UDP-N-acetylmuramoyl-L-alanine synthetase (EC 6.3.2.8), encoded by BOGFCJGL_04248.
- ATP(4-) + D-glutamate(1-) + UDP-N-acetylmuramoyl-L-alaninate(3-) → ADP(3-) + hydron + hydrogenphosphate + UDP-N-acetyl-alpha-D-muramoyl-L-alanyl-D-glutamate(4-) in the cytosol. UDP-N-acetylmuramoyl-L-alanyl-D-glutamate synthetase (EC 6.3.2.9), encoded by BOGFCJGL_04245.
- meso-2,6-diaminopimelic acid dizwitterion + ATP(4-) + UDP-N-acetyl-alpha-D-muramoyl-L-alanyl-D-glutamate(4-) → ADP(3-) + hydron + hydrogenphosphate + UDP-N-acetyl-alpha-D-muramoyl-L-alanyl-D-gamma-glutamyl-meso-2,6-diaminoheptanedioate(4-) in the cytosol. UDP-N-acetylmuramoyl-L-alanyl-D-glutamyl-meso-2,6-diaminopimelate synthetase (EC 6.3.2.13), encoded by BOGFCJGL_04242.
- ATP(4-) [cytosol] + coenzyme A(4-) [cytosol] + hydron [periplasm] + hexadecanoate [periplasm] → adenosine 5'-monophosphate(2-) [cytosol] + hydron [cytosol] + palmitoyl-CoA(4-) [cytosol] + diphosphate(3-) [cytosol]. fatty-acid-CoA ligase (hexadecanoate transport via vectoral Co-A coupling), encoded by BOGFCJGL_02223 or BOGFCJGL_02119.
- water + palmitoyl-CoA(4-) → coenzyme A(4-) + hydron + hexadecanoate in the cytosol. fatty-acid-CoA thioesterase (hexadecanoate) (EC 3.1.2.2, 3.1.2.22), encoded by BOGFCJGL_04688.
- ATP(4-) [cytosol] + coenzyme A(4-) [cytosol] + hydron [periplasm] + octadecanoate [periplasm] → adenosine 5'-monophosphate(2-) [cytosol] + hydron [cytosol] + diphosphate(3-) [cytosol] + stearoyl-CoA(4-) [cytosol]. fatty-acid-CoA ligase (octadecanoate transport via vectoral Co-A coupling), encoded by BOGFCJGL_02223 or BOGFCJGL_02119.
- water + stearoyl-CoA(4-) → coenzyme A(4-) + hydron + octadecanoate in the cytosol. fatty-acid-CoA thioesterase (octadecanoate) (EC 3.1.2.2), encoded by BOGFCJGL_04688.
- ATP(4-) [cytosol] + coenzyme A(4-) [cytosol] + hydron [periplasm] + octanoate [periplasm] → adenosine 5'-monophosphate(2-) [cytosol] + hydron [cytosol] + octanoyl-CoA(4-) [cytosol] + diphosphate(3-) [cytosol]. fatty-acid-CoA ligase (octanoate transport via vectoral Co-A coupling), encoded by BOGFCJGL_02119 or BOGFCJGL_02223.
- water + octanoyl-CoA(4-) → coenzyme A(4-) + hydron + octanoate in the cytosol. fatty-acid-CoA thioesterase (octanoate), encoded by BOGFCJGL_04688.
- ATP(4-) [cytosol] + coenzyme A(4-) [cytosol] + hydron [periplasm] + hexanoate [periplasm] → adenosine 5'-monophosphate(2-) [cytosol] + hydron [cytosol] + hexanoyl-CoA(4-) [cytosol] + diphosphate(3-) [cytosol]. fatty-acid-CoA ligase (hexanoate transport via vectoral Co-A coupling), encoded by BOGFCJGL_02119 or BOGFCJGL_02223.
- water + hexanoyl-CoA(4-) → coenzyme A(4-) + hydron + hexanoate in the cytosol. fatty-acid-CoA thioesterase (hexanoate), encoded by BOGFCJGL_04688.
- ATP(4-) [cytosol] + coenzyme A(4-) [cytosol] + decanoate [periplasm] + hydron [periplasm] → adenosine 5'-monophosphate(2-) [cytosol] + decanoyl-CoA(4-) [cytosol] + hydron [cytosol] + diphosphate(3-) [cytosol]. fatty-acid-CoA ligase (decanoate transport via vectoral Co-A coupling), encoded by BOGFCJGL_02119 or BOGFCJGL_02223.
- decanoyl-CoA(4-) + water → coenzyme A(4-) + decanoate + hydron in the cytosol. fatty-acid-CoA thioesterase (decanoate) (EC 3.1.2.2), encoded by BOGFCJGL_04688.
- ATP(4-) [cytosol] + coenzyme A(4-) [cytosol] + dodecanoate [periplasm] + hydron [periplasm] → adenosine 5'-monophosphate(2-) [cytosol] + lauroyl-CoA(4-) [cytosol] + hydron [cytosol] + diphosphate(3-) [cytosol]. fatty-acid-CoA ligase (dodecanoate transport via vectoral Co-A coupling), encoded by BOGFCJGL_02223 or BOGFCJGL_02119.
- lauroyl-CoA(4-) + water → coenzyme A(4-) + dodecanoate + hydron in the cytosol. fatty-acid-CoA thioesterase (dodecanoate) (EC 3.1.2.2), encoded by BOGFCJGL_04688.
- ATP(4-) [cytosol] + coenzyme A(4-) [cytosol] + hydron [periplasm] + tetradecanoate [periplasm] → adenosine 5'-monophosphate(2-) [cytosol] + hydron [cytosol] + diphosphate(3-) [cytosol] + myristoyl-CoA(4-) [cytosol]. fatty-acid-CoA ligase (tetradecanoate transport via vectoral Co-A coupling), encoded by BOGFCJGL_02223 or BOGFCJGL_02119.
- water + myristoyl-CoA(4-) → coenzyme A(4-) + hydron + tetradecanoate in the cytosol. fatty-acid-CoA thioesterase (tetradecanoate) (EC 3.1.2.2), encoded by BOGFCJGL_04688.
- ATP(4-) [cytosol] + coenzyme A(4-) [cytosol] + hydron [periplasm] + oleate [periplasm] → adenosine 5'-monophosphate(2-) [cytosol] + hydron [cytosol] + oleoyl-CoA(4-) [cytosol] + diphosphate(3-) [cytosol]. fatty-acid-CoA ligase (octadecenoate transport via vectoral Co-A coupling), encoded by BOGFCJGL_02119 or BOGFCJGL_02223.
- water + oleoyl-CoA(4-) → coenzyme A(4-) + hydron + oleate in the cytosol. fatty-acid-CoA thioesterase (octadecenoate), encoded by BOGFCJGL_04688.
- ATP(4-) [cytosol] + coenzyme A(4-) [cytosol] + hydron [periplasm] + myristoleate [periplasm] → adenosine 5'-monophosphate(2-) [cytosol] + hydron [cytosol] + diphosphate(3-) [cytosol] + (9Z)-myristoleoyl-CoA(4-) [cytosol]. fatty-acid-CoA ligase (tetradecenoate transport via vectoral Co-A coupling), encoded by BOGFCJGL_02223 or BOGFCJGL_02119.
- water + (9Z)-myristoleoyl-CoA(4-) → coenzyme A(4-) + hydron + myristoleate in the cytosol. fatty-acid-CoA thioesterase (tetradecenoate), encoded by BOGFCJGL_04688.
- ATP(4-) [cytosol] + coenzyme A(4-) [cytosol] + hydron [periplasm] + palmitoleate [periplasm] → adenosine 5'-monophosphate(2-) [cytosol] + hydron [cytosol] + palmitoleoyl-CoA(4-) [cytosol] + diphosphate(3-) [cytosol]. fatty-acid-CoA ligase (hexadecenoate transport via vectoral Co-A coupling), encoded by BOGFCJGL_02119 or BOGFCJGL_02223.
- water + palmitoleoyl-CoA(4-) → coenzyme A(4-) + hydron + palmitoleate in the cytosol. fatty-acid-CoA thioesterase (hexadecenoate), encoded by BOGFCJGL_04688.
- acetyl-CoA(4-) + alpha-D-glucosamine 1-phosphate(1-) → N-acetyl-alpha-D-glucosamine 1-phosphate(2-) + coenzyme A(4-) + hydron in the cytosol. glucosamine-1-phosphate N-acetyltransferase (EC 2.3.1.157, 2.3.1.4), encoded by BOGFCJGL_03390.
- beta-D-fructofuranose 6-phosphate(2-) + L-glutamine → alpha-D-glucosamine 6-phosphate(1-) + L-glutamate(1-) in the cytosol. glutamine-fructose-6-phosphate transaminase (EC 2.6.1.16), encoded by BOGFCJGL_03389.
- ethanolaminium(1+) → acetaldehyde + ammonium in the cytosol. Ethanolamine ammonia-lyase (EC 4.3.1.7), encoded by BOGFCJGL_01427 and BOGFCJGL_01428.
- water + 1D-myo-inositol 1-phosphate(2-) → myo-inositol + hydrogenphosphate in the cytosol. myo-inositol 1-phosphatase (EC 3.1.3.25), encoded by BOGFCJGL_01321.
- water + ditrans,polycis-undecaprenyl diphosphate(3-) → hydron + hydrogenphosphate + ditrans,polycis-undecaprenyl phosphate(2-) in the cytosol. undecaprenyl-diphosphatase, encoded by BOGFCJGL_05074 or BOGFCJGL_02712 or BOGFCJGL_00653.
- water + ditrans,polycis-undecaprenyl diphosphate(3-) → hydron + hydrogenphosphate + ditrans,polycis-undecaprenyl phosphate(2-) in the periplasm. undecaprenyl-diphosphatase (periplasm), encoded by BOGFCJGL_02712 or BOGFCJGL_00653 or BOGFCJGL_05074.
- 5-dehydro-4-deoxy-D-glucuronate → 3-deoxy-D-glycero-hexo-2,5-diulosonate in the cytosol. 5-keto-4-deoxyuronate isomerase, encoded by BOGFCJGL_01013.
- Isoprimeverose + water → D-glucopyranose + D-xylopyranose in the cytosol. ?-D-xyloside xylohydrolase, encoded by BOGFCJGL_00038.
- UDP-alpha-D-galactose(2-) → UDP-alpha-D-galactofuranose(2-) in the cytosol. UDPgalactopyranose mutase (EC 5.4.99.9), encoded by GAP.

Genes: BOGFCJGL_00537, BOGFCJGL_03390, BOGFCJGL_00524, BOGFCJGL_03649, BOGFCJGL_03459, BOGFCJGL_01838, BOGFCJGL_02964, BOGFCJGL_01020, BOGFCJGL_03462, BOGFCJGL_03461, BOGFCJGL_03654, BOGFCJGL_04244, BOGFCJGL_04247, BOGFCJGL_03463, BOGFCJGL_01849, BOGFCJGL_04242, BOGFCJGL_04248, BOGFCJGL_04245, BOGFCJGL_01837, BOGFCJGL_04243, BOGFCJGL_03389, BOGFCJGL_01427, BOGFCJGL_01428, BOGFCJGL_01841, BOGFCJGL_01321, BOGFCJGL_01860, BOGFCJGL_03464, BOGFCJGL_03460, BOGFCJGL_03468, BOGFCJGL_03457, BOGFCJGL_03466, BOGFCJGL_02223, BOGFCJGL_02119, BOGFCJGL_05074, BOGFCJGL_02712, BOGFCJGL_00653, BOGFCJGL_04688, BOGFCJGL_01839, BOGFCJGL_04613, BOGFCJGL_04249, BOGFCJGL_03168, BOGFCJGL_01526, BOGFCJGL_02701, BOGFCJGL_02965, BOGFCJGL_04336, BOGFCJGL_02963, BOGFCJGL_01013, BOGFCJGL_04637, BOGFCJGL_01395, BOGFCJGL_00038, BOGFCJGL_03101, BOGFCJGL_03100, BOGFCJGL_01843, GAP